One subsystem of Path2Models BMID000000140521, a genome-scale metabolic model of Tepidanaerobacter acetatoxydans (strain DSM 21804 / JCM 16047 / Re1): 7 reactions and 4 genes.
The model assigns no subsystems; reactions are grouped by the KEGG pathway of their KEGG reaction, so a group may be only a fragment of its pathway. Arrows are two-way because the pipeline did not curate directions.

reaction | equation | compartment | EC | gene rule | PMID
ATP:thiamine-diphosphate phosphotransferase | Thiamin triphosphate + ADP <-> ATP + Thiamine diphosphate | intracellular | 2.7.4.15, 2.7.6.2 | TepRe1_1008 | -
Thiamin diphosphate phosphohydrolase | H2O + Thiamine diphosphate <-> H(+) + thiamine(1+) monophosphate(2-) + phosphate | intracellular | 3.6.1.15 | TepRe1_0422 | -
ATP:thiamin-phosphate phosphotransferase | ATP + thiamine(1+) monophosphate(2-) <-> ADP + Thiamine diphosphate | intracellular | 2.7.4.16 | TepRe1_0422 | -
ATP:thiamine diphosphotransferase | H(+) + AMP + Thiamine diphosphate <-> ATP + Thiamine | intracellular | 2.7.6.2 | TepRe1_1008 | -
Thiamin-triphosphate phosphohydrolase | Thiamin triphosphate + H2O <-> H(+) + Thiamine diphosphate + phosphate | intracellular | 3.6.1.28 | TepRe1_1008 | -
L-cysteine:[ThiI] sulfurtransferase | L-cysteine zwitterion + [Enzyme]-cysteine <-> L-alanine zwitterion + [Enzyme]-S-sulfanylcysteine | intracellular | 2.8.1.7 | TepRe1_1599 | -
R07461 | [Enzyme]-S-sulfanylcysteine + C15813 <-> C15814 | intracellular | - | TepRe1_1598 | -

Subsystem: Thiamine metabolism